One subsystem of blankName (saracardoso/Metabolic_Models), a genome-scale metabolic model of Homo sapiens: 4034 reactions and 586 genes (part 14 of 21).

reaction | equation | compartment | EC | gene rule | PMID
Thiamine Triphosphate Transport in via Anion Antiport | 3 H2O [extracellular] + thiamin-PPP [cytosol] => 3 H2O [cytosol] + thiamin-PPP [extracellular] | several | - | SLC19A1 | 10542220, 14770311
Fatty Acid Intracellular Transport | (5Z,8Z,11Z,14Z,17Z)-eicosapentaenoyl-CoA [cytosol] => (5Z,8Z,11Z,14Z,17Z)-eicosapentaenoyl-CoA [peroxisome] | several | - | - | - Closed in the default model.
27 Hydroxy Cholesterol Transport | 26-hydroxycholesterol [endoplasmic reticulum] <=> 26-hydroxycholesterol [mitochondria] | several | - | - | -
Transport of 26-Hydroxycholesterol, Intracellular | 26-hydroxycholesterol [mitochondria] => 26-hydroxycholesterol [cytosol] | several | - | - | - Closed in the default model.
Transport of 26-Hydroxycholesterol, Extracellular Space, within Lipoproteins | 26-hydroxycholesterol [cytosol] => 26-hydroxycholesterol [extracellular] | several | - | - | 10998465
24 Trihydroxy Cholesterol Transport | cholest-5-ene-3beta,7alpha,24(S)-triol [endoplasmic reticulum] => cholest-5-ene-3beta,7alpha,24(S)-triol [cytosol] | several | 6.2.1.7 | - | - Closed in the default model.
24 Trihydroxy Cholesterol Transport | cholest-5-ene-3beta,7alpha,24(S)-triol [cytosol] => cholest-5-ene-3beta,7alpha,24(S)-triol [extracellular] | several | 6.2.1.7 | - | - Closed in the default model.
25 Trihydroxy Cholesterol Transport | cholest-5-ene-3beta,7alpha,25-triol [endoplasmic reticulum] => cholest-5-ene-3beta,7alpha,25-triol [cytosol] | several | 6.2.1.7 | - | - Closed in the default model.
25 Trihydroxy Cholesterol Transport | cholest-5-ene-3beta,7alpha,25-triol [cytosol] => cholest-5-ene-3beta,7alpha,25-triol [extracellular] | several | 6.2.1.7 | - | - Closed in the default model.
27 Trihydroxy Cholesterol Transport | cholest-5-ene-3beta,7alpha,27-triol [endoplasmic reticulum] => cholest-5-ene-3beta,7alpha,27-triol [cytosol] | several | - | - | - Closed in the default model.
27 Trihydroxy Cholesterol Transport | cholest-5-ene-3beta,7alpha,27-triol [cytosol] => cholest-5-ene-3beta,7alpha,27-triol [extracellular] | several | - | - | - Closed in the default model.
Transport Reaction | arachidonate [lysosome] => arachidonate [endoplasmic reticulum] | several | - | - | 11023036, 12739169, 12856180, 12883891, 1554704, 18021224, 4553030, 793184, 8725559, 8781017
Transport Reaction | palmitate [lysosome] => palmitate [endoplasmic reticulum] | several | - | - | 11023036, 12739169, 12856180, 12883891, 1554704, 18021224, 4553030, 793184, 8725559, 8781017 Closed in the default model.
Solute Carrier Family 27 (Fatty Acid Transporter), Member 5 Tcdb:4.C.1.1.5 Tcdb:4.C.1.1.8 | stearidonic acid [lysosome] => stearidonic acid [endoplasmic reticulum] | several | - | SLC27A5 | 11023036, 12739169, 12856180, 12883891, 1554704, 18021224, 4553030, 793184, 8725559, 8781017
Vesicular Transport | linoleate [lysosome] => linoleate [endoplasmic reticulum] | several | - | - | 11023036, 12739169, 12856180, 12883891, 1554704, 18021224, 4553030, 793184, 8725559, 8781017
Postulated Transport Reaction | choloyl-CoA [endoplasmic reticulum] => choloyl-CoA [cytosol] | several | - | - | 10884298, 6469982 Closed in the default model.
MAR01656 | choloyl-CoA [cytosol] <=> choloyl-CoA [peroxisome] | several | - | - | 10884298, 6469982
MAR07758 | choloyl-CoA [cytosol] + H+ [inner mitochondria] => choloyl-CoA [mitochondria] + H+ [mitochondria] | several | - | DBI | -
Postulated Transport Reaction | 25(R)DHCA-CoA [endoplasmic reticulum] + ATP [endoplasmic reticulum] + H2O [endoplasmic reticulum] => 25(R)DHCA-CoA [peroxisome] + ADP [endoplasmic reticulum] + H+ [endoplasmic reticulum] + Pi [endoplasmic reticulum] | several | - | - | 12543708, 17034878 Closed in the default model.
Vesicular Transport | ATP [peroxisome] + H2O [peroxisome] + taurocholate [peroxisome] => ADP [peroxisome] + H+ [peroxisome] + Pi [peroxisome] + taurocholate [extracellular] | several | - | - | 12663868, 14716480, 15209530, 15297262, 1599411, 17416343, 9068608 Closed in the default model.
Vesicular Transport | ATP [peroxisome] + H2O [peroxisome] + taurochenodeoxycholate [peroxisome] => ADP [peroxisome] + H+ [peroxisome] + Pi [peroxisome] + taurochenodeoxycholate [extracellular] | several | - | - | 15297262, 17416343 Closed in the default model.
Vesicular Transport | gamma-linolenate [lysosome] => gamma-linolenate [endoplasmic reticulum] | several | 3.1.1.13 | - | 11023036, 12739169, 12856180, 12883891, 1554704, 18021224, 4553030, 793184, 8725559, 8781017 Closed in the default model.
Vesicular Transport | oleate [lysosome] => oleate [endoplasmic reticulum] | several | 3.1.1.13 | - | 11023036, 12739169, 12856180, 12883891, 1554704, 18021224, 4553030, 793184, 8725559, 8781017 Closed in the default model.
Vesicular Transport | palmitolate [lysosome] => palmitolate [endoplasmic reticulum] | several | 3.1.1.13 | - | 11023036, 12739169, 12856180, 12883891, 1554704, 18021224, 4553030, 793184, 8725559, 8781017 Closed in the default model.
Vesicular Transport | linolenate [lysosome] => linolenate [endoplasmic reticulum] | several | - | - | 11023036, 12739169, 12856180, 12883891, 1554704, 18021224, 4553030, 793184, 8725559, 8781017 Closed in the default model.
Vesicular Transport | dihomo-gamma-linolenate [lysosome] => dihomo-gamma-linolenate [endoplasmic reticulum] | several | - | - | 11023036, 12739169, 12856180, 12883891, 1554704, 18021224, 4553030, 793184, 8725559, 8781017
Free Diffusion | formaldehyde [extracellular] <=> formaldehyde [cytosol] | several | 4.2.1.1 | - | 10938543, 11493685, 12713833, 12747791, 14640555, 17259996, 17504134, 17826101, 7011879, 7672338
MAR08532 | formaldehyde [cytosol] => formaldehyde [mitochondria] | several | - | - | - Closed in the default model.
MAR03867 | formaldehyde [cytosol] => formaldehyde [peroxisome] | several | - | - | - Closed in the default model.
MAR08531 | formaldehyde [cytosol] => formaldehyde [lysosome] | several | - | - | - Closed in the default model.
Facilitated Diffusion | Pi [cytosol] => Pi [extracellular] | several | 4.2.1.1 | - | 10938543, 11493685, 12713833, 12747791, 14640555, 17259996, 17504134, 17826101, 7011879, 7672338 Closed in the default model.
Postulated Transport Reaction | palmitoleoyl-CoA [cytosol] <=> palmitoleoyl-CoA [mitochondria] | several | 2.3.1.86 | - | -
Utilized Transport | gamma-linolenoyl-CoA [cytosol] => gamma-linolenoyl-CoA [endoplasmic reticulum] | several | - | - | 10049700, 10574970, 11389679, 11557028, 11564694, 12824232, 12930836, 14574404, 16288981, 911815 Closed in the default model.
Utilized Transport | dihomo-gamma-linolenoyl-CoA [cytosol] => dihomo-gamma-linolenoyl-CoA [endoplasmic reticulum] | several | - | - | 10049700, 10574970, 11389679, 11557028, 11564694, 12824232, 12930836, 14574404, 16288981, 911815 Closed in the default model.
Phosphate Transport In/Out via Na+ Symporter | 1.5 Na+ [extracellular] + Pi [extracellular] <=> 1.5 Na+ [cytosol] + Pi [cytosol] | several | - | SLC20A1 or SLC20A2 | 12759754
Transport of Acetylcarnitine from Peroxisomes to Cytosol | O-acetylcarnitine [peroxisome] <=> O-acetylcarnitine [cytosol] | several | - | SLC25A20 | 11257506
O-Acetylcarnintine Transport into Mitochondria via Diffusion | O-acetylcarnitine [cytosol] <=> O-acetylcarnitine [mitochondria] | several | 3.1.3.2 | SLC25A20 | 14598172, 977593
Transport of O-Acetylcarnitine | Na+ [cytosol] + O-acetylcarnitine [cytosol] <=> Na+ [extracellular] + O-acetylcarnitine [extracellular] | several | - | SLC22A5 | -
Transport of Acetyl Carnitine | O-acetylcarnitine [extracellular] => O-acetylcarnitine [cytosol] | several | - | - | - Closed in the default model.
Transport of Dimethylnonanoylcarnitine from Peroxisomes to Cytosol | 4,8-dimethylnonanoylcarnitine [peroxisome] <=> 4,8-dimethylnonanoylcarnitine [cytosol] | several | - | SLC25A20 | -
Transport of Docosapentenoylcoa into Peroxisomes. | (4Z,7Z,10Z,13Z,16Z)-docosapentaenoyl-CoA [cytosol] + ATP [cytosol] + H2O [cytosol] => (4Z,7Z,10Z,13Z,16Z)-docosapentaenoyl-CoA [peroxisome] + ADP [cytosol] + H+ [cytosol] + Pi [cytosol] | several | - | ABCD1 and ABCD2 | 18854420 Closed in the default model.
Transport of 13-Docosenoylcoa into Peroxisomes | ATP [cytosol] + H2O [cytosol] + 13-Docosenoyl Coenzyme A [cytosol] => ADP [cytosol] + H+ [cytosol] + Pi [cytosol] + 13-Docosenoyl Coenzyme A [peroxisome] | several | - | ABCD1 and ABCD2 | 18854420 Closed in the default model.
Transport of Behenoylcoa into Peroxisomes | ATP [cytosol] + docosanoyl-CoA [cytosol] + H2O [cytosol] => ADP [cytosol] + docosanoyl-CoA [peroxisome] + H+ [cytosol] + Pi [cytosol] | several | - | ABCD1 and ABCD2 | 18854420 Closed in the default model.
Transport of Nervonylcoa into Peroxisomes | (15Z)-tetracosenoyl-CoA [cytosol] + ATP [cytosol] + H2O [cytosol] => (15Z)-tetracosenoyl-CoA [peroxisome] + ADP [cytosol] + H+ [cytosol] + Pi [cytosol] | several | - | ABCD1 and ABCD2 | 18854420 Closed in the default model.
Transport of Phytanoylcoa from Cytosol to Peroxisomes. | ATP [cytosol] + H2O [cytosol] + phytanoyl-CoA [cytosol] => ADP [cytosol] + H+ [cytosol] + phytanoyl-CoA [peroxisome] + Pi [cytosol] | several | - | ABCD3 | 11356164 Closed in the default model.
Transport of Stearidonylcoa into Peroxisomes. | (6Z,9Z,12Z,15Z)-octadecatetraenoyl-CoA [cytosol] + ATP [cytosol] + H2O [cytosol] => ADP [cytosol] + H+ [cytosol] + Pi [cytosol] + (6Z,9Z,12Z,15Z)-octadecatetraenoyl-CoA [peroxisome] | several | - | ABCD1 | - Closed in the default model.
Transport of Alanylalanine by the Apical Pept1 Amino Acid Transporters | H+ [extracellular] + D-alanyl-D-alanine [extracellular] => H+ [cytosol] + D-alanyl-D-alanine [cytosol] | several | - | SLC15A1 | 7858848, 14965252, 14977407, 10330047 Closed in the default model.
Transport of L-Carnosine by the Apical Pept1 Amino Acid Transporters | H+ [extracellular] + carnosine [extracellular] => carnosine [cytosol] + H+ [cytosol] | several | - | SLC15A1 | 7858848, 14965252, 14977407, 10330047 Closed in the default model.
Transport of Carnosine | carnosine [extracellular] <=> carnosine [cytosol] | several | - | - | -
Transport of Glycyl-Glycine by the Apical Pept1 Amino Acid Transporters | Glycyl-Glycine [extracellular] => Glycyl-Glycine [cytosol] | several | - | SLC15A1 | 7858848, 14965252, 14977407, 10330047 Closed in the default model.
Hydrolysis of Glycylycine for Uptake | H2O + Glycyl-Glycine => 2 glycine | cytosol | - | CNDP2 or CNDP1 | 6993048, 4652039, 4919261, 20178671, 12473676 Closed in the default model.
Transport of Glycylphenylalanine by the Apical Pept1 Amino Acid Transporters | H+ [extracellular] + Glycyl-Phenylalanine [extracellular] => H+ [cytosol] + Glycyl-Phenylalanine [cytosol] | several | - | SLC15A1 | 7858848, 14965252, 14977407, 10330047 Closed in the default model.
Transport of Glycylsarcosine by the Apical Pept1 Amino Acid Transporters | H+ [extracellular] + Glycylsarcosine [extracellular] => H+ [cytosol] + Glycylsarcosine [cytosol] | several | - | SLC15A1 | 7858848, 14965252, 14977407, 10330047 Closed in the default model.
Hydrolysis of Glycylsarcosine for Uptake | H2O + Glycylsarcosine => glycine + sarcosine | cytosol | - | TPP1 | 6746633, 4778946, 7171621, 3293467 Closed in the default model.
MAR04982 | sarcosine [cytosol] <=> sarcosine [extracellular] | several | - | - | 11004451, 4684694, 5096515, 7388024
MAR08731 | sarcosine [cytosol] => sarcosine [mitochondria] | several | - | - | - Closed in the default model.
MAR03850 | sarcosine [cytosol] => sarcosine [peroxisome] | several | - | - | - Closed in the default model.
Transport of L-Histidine by Hpt3 Or Hpt4 Peptide Transporters | H+ [lysosome] + histidine [lysosome] => H+ [cytosol] + histidine [cytosol] | several | - | SLC15A3 or SLC15A4 | 16289537, 12905028, 17681807
Transport of Leucylglycine by the Apical Pept1 Amino Acid Transporters | H+ [extracellular] + Leucyl-Glycine [extracellular] => H+ [cytosol] + Leucyl-Glycine [cytosol] | several | - | SLC15A1 | 7858848, 14965252, 14977407, 10330047 Closed in the default model.
Hydrolysis of Leucylglycine | H2O + Leucyl-Glycine => glycine + leucine | cytosol | - | - | - Closed in the default model.
Efflux of Alpha-Tocopherol into the Lyphatics in Chylomicrons | alpha-tocopherol [cytosol] + ATP [cytosol] + H2O [cytosol] => ADP [cytosol] + alpha-tocopherol [extracellular] + H+ [cytosol] + Pi [cytosol] | several | - | ABCA1 | 15213020, 17320165
Transport of 3Aib_D into Mitochondria | D-3-amino-isobutanoate [cytosol] => D-3-amino-isobutanoate [mitochondria] | several | - | - | - Closed in the default model.
Diffusion of S-Adenosyl-L-Homocysteine | SAH [mitochondria] <=> SAH [cytosol] | several | - | - | 8283303
Transport of Q10 | ubiquinone [extracellular] <=> ubiquinone [cytosol] | several | - | - | -
Transport of dATP into Mitochondria | dATP [cytosol] => dATP [mitochondria] | several | - | - | 16816105, 17403938
Transport of dCTP into Mitochondria | dCTP [cytosol] => dCTP [mitochondria] | several | - | - | 16816105, 17403938 Closed in the default model.
Transport of dGTP into Mitochondria | dGTP [cytosol] => dGTP [mitochondria] | several | - | - | 16816105, 17403938
Transport of Dihydroxyacetone Phosphate into Cytosol | DHAP [mitochondria] => DHAP [cytosol] | several | - | - | - Closed in the default model.
MAR04393 | DHAP [cytosol] => DHAP [peroxisome] | several | - | - | 17045662 Closed in the default model.
Transport of Dihydroxyacetone Phosphate | DHAP [extracellular] <=> DHAP [cytosol] | several | - | - | -
Transport of dTTP into Mitochondria | dTTP [cytosol] => dTTP [mitochondria] | several | - | - | 16816105, 17403938 Closed in the default model.
Acid Phosphatase (FMN), Extracellular | H2O + FMN => Pi + riboflavin | extracellular | - | ACP1 or ALPI | -
MAR06505 | riboflavin [cytosol] <=> riboflavin [extracellular] | several | - | - | -
MAR08730 | ATP [cytosol] + H2O [cytosol] + riboflavin [extracellular] => ADP [cytosol] + H+ [cytosol] + Pi [cytosol] + riboflavin [cytosol] | several | - | SLC52A3 | - Closed in the default model.
Secretion of Riboflavin | ATP [cytosol] + H2O [cytosol] + riboflavin [cytosol] => ADP [cytosol] + H+ [cytosol] + Pi [cytosol] + riboflavin [extracellular] | several | - | SLC52A1 or SLC52A2 | 21854757, 20463145
K Transport | H+ [cytosol] + K+ [extracellular] => H+ [extracellular] + K+ [cytosol] | several | - | - | - Closed in the default model.
Transport Reaction for Malate | malate [peroxisome] => malate [cytosol] | several | - | - | 17173541 Closed in the default model.
Transport of NAD into Mitochondria | NAD+ [cytosol] => NAD+ [mitochondria] | several | - | - | - Closed in the default model.
(R)-Pantetheine Amidohydrolase | H2O + pantetheine => pantothenate + cysteamine | extracellular | - | - | - Closed in the default model.
Cysteamine:Oxygen Oxidoreductase, Extracellular | O2 + cysteamine => H+ + hypotaurine | extracellular | - | - | - Closed in the default model.
MAR04721 | Na+ [extracellular] + pantothenate [extracellular] => Na+ [cytosol] + pantothenate [cytosol] | several | - | SLC5A6 | 10334869, 12603856, 17024033, 9516450
Release of Pantothenate | pantothenate [cytosol] => pantothenate [extracellular] | several | - | - | 21749321
MAR08930 | ATP [cytosol] + H2O [cytosol] + 2 Na+ [extracellular] + pantothenate [extracellular] => ADP [cytosol] + H+ [cytosol] + 2 Na+ [cytosol] + pantothenate [cytosol] + Pi [cytosol] | several | - | SLC5A6 | -
MAR09607 | 2 Na+ [extracellular] + pantothenate [extracellular] => 2 Na+ [cytosol] + pantothenate [cytosol] | several | - | SLC5A6 | -
Pantothenate Sodium Symporter Ii | ATP [cytosol] + H2O [cytosol] + Na+ [extracellular] + pantothenate [extracellular] => ADP [cytosol] + H+ [cytosol] + Na+ [cytosol] + pantothenate [cytosol] + Pi [cytosol] | several | - | SLC5A6 | 10329687, 10334869, 12646417, 15561972, 9516450
Transport of (R)-Pantothenate | pantothenate [extracellular] => pantothenate [cytosol] | several | - | - | - Closed in the default model.
Diphopshate Transporter, Mitochondrial | PPi [cytosol] => PPi [mitochondria] | several | - | - | - Closed in the default model.
Phosphopantetheine Adenylyltransferase, Extracellular | ATP + H+ + phosphopantetheine => PPi + dephospho-CoA | extracellular | - | - | - Closed in the default model.
Transport of Ubiquinol into Lymph | ubiquinol [cytosol] <=> ubiquinol [extracellular] | several | - | - | 17482886
Secretion of Sulfocysteine into Extracellular Space | S-Sulfo-L-Cysteine [cytosol] => S-Sulfo-L-Cysteine [extracellular] | several | - | - | 2621485 Closed in the default model.
Transport of Ubiquinol into Cytosol | ubiquinol [mitochondria] <=> ubiquinol [cytosol] | several | - | - | -
Transport of Ubiquinone into Mitochondria | ubiquinone [cytosol] => ubiquinone [mitochondria] | several | - | - | - Closed in the default model.
Transport of 3- (4-Hydroxyphenyl)Pyruvate | 4-hydroxyphenylpyruvate [extracellular] <=> 4-hydroxyphenylpyruvate [cytosol] | several | - | - | -
MAR06781 | 4-hydroxyphenylpyruvate [cytosol] + H+ [cytosol] => 4-hydroxyphenylpyruvate [mitochondria] + H+ [mitochondria] | several | - | - | - Closed in the default model.
Transport of 3-Methyl-2-Oxobutanoate | 3-methyl-2-oxobutyrate [extracellular] <=> 3-methyl-2-oxobutyrate [cytosol] | several | - | - | -
MAR03746 | 3-methyl-2-oxobutyrate [cytosol] <=> 3-methyl-2-oxobutyrate [mitochondria] | several | - | - | -
3-Methyl-2-Oxobutanoate Mitochondrial Transport via Proton Symport | 3-methyl-2-oxobutyrate [cytosol] + H+ [cytosol] => 3-methyl-2-oxobutyrate [mitochondria] + H+ [mitochondria] | several | - | - | 8428987 Closed in the default model.
Transport of 3-Methyl-2-Oxopentanoate | 2-oxo-3-methylvalerate [extracellular] <=> 2-oxo-3-methylvalerate [cytosol] | several | - | - | -
MAR08093 | 2-oxo-3-methylvalerate [cytosol] + H+ [cytosol] => 2-oxo-3-methylvalerate [mitochondria] + H+ [mitochondria] | several | - | - | - Closed in the default model.
Transport of 4-Methyl-2-Oxopentanoate | 4-methyl-2-oxopentanoate [extracellular] <=> 4-methyl-2-oxopentanoate [cytosol] | several | - | - | -
MAR08099 | 4-methyl-2-oxopentanoate [cytosol] + H+ [cytosol] => 4-methyl-2-oxopentanoate [mitochondria] + H+ [mitochondria] | several | - | - | - Closed in the default model.
Transport of 5-S-Methyl-5-Thioadenosine | 5-methylthioadenosine [extracellular] => 5-methylthioadenosine [cytosol] | several | - | - | - Closed in the default model.
Transport of 5-Oxoprolinate | 2 Na+ [extracellular] + 5-oxoproline [extracellular] <=> 5-oxoproline [cytosol] + 2 Na+ [cytosol] | several | - | - | -
Transport of S-Adenosyl-L-Homocysteine | SAH [extracellular] => SAH [cytosol] | several | - | - | - Closed in the default model.
Transport of 5-Amino-1- (5-Phospho-D-Ribosyl)Imidazole-4-Carboxamide | AICAR [extracellular] <=> AICAR [cytosol] | several | 1.1.1.44 | - | -
Transport of Anthranilate | anthranilate [extracellular] <=> anthranilate [cytosol] | several | - | - | -
Transport of N-Carbamoyl-L-Aspartate | N-carbamoyl-L-aspartate [extracellular] <=> N-carbamoyl-L-aspartate [cytosol] | several | - | - | -
Transport of Glyceraldehyde | Na+ [extracellular] + glyceraldehyde [extracellular] <=> glyceraldehyde [cytosol] + Na+ [cytosol] | several | - | - | -
Transport of 3-Ureidopropionate | H+ [extracellular] + 3-ureidopropionate [extracellular] => 3-ureidopropionate [cytosol] + H+ [cytosol] | several | - | - | - Closed in the default model.
Transport of 3-Ureidopropionate | 3-ureidopropionate [extracellular] => 3-ureidopropionate [cytosol] | several | - | - | - Closed in the default model.
Transport of 3-Hydroxyanthranilate | 3-hydroxyanthranilate [extracellular] <=> 3-hydroxyanthranilate [cytosol] | several | - | - | -
Transport of 2-Phospho-D-Glycerate | 2-phospho-D-glycerate [extracellular] <=> 2-phospho-D-glycerate [cytosol] | several | - | - | -
Transport of Choline Phosphate | phosphocholine [extracellular] <=> phosphocholine [cytosol] | several | - | - | -
MAR08244 | phosphocholine [cytosol] => phosphocholine [lysosome] | several | - | - | - Closed in the default model.
MAR08243 | phosphocholine [cytosol] => phosphocholine [Golgi apparatus] | several | - | - | - Closed in the default model.
Choline Phosphate Intracellular Transport | phosphocholine [cytosol] => phosphocholine [nucleus] | several | - | - | - Closed in the default model.
Transport of Cystine | L-cystathionine [extracellular] <=> L-cystathionine [cytosol] | several | - | - | -
Transport of dCMP | dCMP [extracellular] <=> dCMP [cytosol] | several | - | - | -
DCMPtm | dCMP [mitochondria] <=> dCMP [cytosol] | several | - | - | -
Transport of Dimethylglycine | dimethylglycine [extracellular] <=> dimethylglycine [cytosol] | several | - | - | -
MAR08438 | dimethylglycine [cytosol] => dimethylglycine [mitochondria] | several | - | - | - Closed in the default model.
Transport of Fumarate | fumarate [extracellular] <=> fumarate [cytosol] | several | - | - | -
MAR03971 | fumarate [cytosol] + Pi [mitochondria] => fumarate [mitochondria] + Pi [cytosol] | several | - | SLC25A10 | -
MAR06521 | fumarate [cytosol] + thiosulfate [mitochondria] => fumarate [mitochondria] + thiosulfate [cytosol] | several | - | SLC25A10 | - Closed in the default model.
MAR08741 | fumarate [cytosol] + sulfite [mitochondria] => fumarate [mitochondria] + sulfite [cytosol] | several | - | SLC25A10 | - Closed in the default model.
MAR08742 | fumarate [cytosol] + sulfate [mitochondria] => fumarate [mitochondria] + sulfate [cytosol] | several | - | SLC25A10 | - Closed in the default model.
Transport of Glycerophosphocholine | sn-glycerol-3-PC [extracellular] <=> sn-glycerol-3-PC [cytosol] | several | - | - | -
Transport of D-Glucuronate | glucuronate [extracellular] <=> glucuronate [cytosol] | several | - | - | -
MAR08887 | glucuronate [cytosol] + H+ [cytosol] <=> glucuronate [lysosome] + H+ [lysosome] | several | - | SLC17A5 | -
MAR08886 | glucuronate [cytosol] => glucuronate [endoplasmic reticulum] | several | - | - | - Closed in the default model.
Transport of Xanthine | xanthine [extracellular] <=> xanthine [cytosol] | several | - | - | -
MAR04647 | xanthine [cytosol] => xanthine [peroxisome] | several | - | - | - Closed in the default model.
Transport of XMP | xanthosine-5-phosphate [extracellular] => xanthosine-5-phosphate [cytosol] | several | - | - | - Closed in the default model.
Transport of Xanthosine | xanthosine [extracellular] <=> xanthosine [cytosol] | several | - | - | -
Transport of 3-Phospho-D-Glycerate | 3-phospho-D-glycerate [extracellular] <=> 3-phospho-D-glycerate [cytosol] | several | - | - | -
MAR04367 | 3-phospho-D-glycerate [cytosol] => 3-phospho-D-glycerate [mitochondria] | several | - | - | 4358819 Closed in the default model.
Transport of UDP-Glucuronate | UDP-glucuronate [extracellular] <=> UDP-glucuronate [cytosol] | several | - | - | -
MAR07568 | UDP-glucuronate [cytosol] + UDP-N-acetylglucosamine [cytosol] => 2 H+ [cytosol] + hyaluronan biosynthesis, precursor 1 [extracellular] + 2 UDP [cytosol] | several | 2.4.1.212 | HAS3 or HAS1 or HAS2 | - Closed in the default model.
MAR07569 | hyaluronan biosynthesis, precursor 1 [extracellular] + UDP-glucuronate [cytosol] + UDP-N-acetylglucosamine [cytosol] => 2 H+ [cytosol] + hyaluronate [extracellular] + 2 UDP [cytosol] | several | 2.4.1.212 | HAS3 or HAS1 or HAS2 | - Closed in the default model.
MAR07570 | hyaluronate [extracellular] => hyaluronate [lysosome] | several | - | - | -
MAR04123 | UDP-glucuronate [cytosol] => UDP-glucuronate [endoplasmic reticulum] | several | - | - | 16611737, 18307097 Closed in the default model.
Transport of IMP | IMP [extracellular] <=> IMP [cytosol] | several | - | - | -
Transport of Glycerophosphoric Acid | sn-glycerol-3-phosphate [extracellular] <=> sn-glycerol-3-phosphate [cytosol] | several | - | - | -
MAR06389 | Pi [mitochondria] + sn-glycerol-3-phosphate [cytosol] => Pi [cytosol] + sn-glycerol-3-phosphate [mitochondria] | several | - | SLC37A1 | 12811562
MAR08891 | sn-glycerol-3-phosphate [cytosol] => sn-glycerol-3-phosphate [mitochondria] | several | - | - | - Closed in the default model.
MAR05414 | sn-glycerol-3-phosphate [cytosol] => sn-glycerol-3-phosphate [peroxisome] | several | - | - | 17045662 Closed in the default model.
Formation of Glycerol-3-Phosphate | Glycerol 2-Phosphate <=> sn-glycerol-3-phosphate | cytosol | 3.1.1.4 | - | 182119, 3829393
Transport of Nicotinate D-Ribonucleotide | nicotinate ribonucleotide [extracellular] <=> nicotinate ribonucleotide [cytosol] | several | - | - | -
MAR04275 | nicotinate ribonucleotide [cytosol] => nicotinate ribonucleotide [nucleus] | several | - | - | - Closed in the default model.
Transport of Orotidylic Acid | orotidine-5-phosphate [extracellular] => orotidine-5-phosphate [cytosol] | several | - | - | - Closed in the default model.
Heme Transport by ABCg2 | ATP [cytosol] + H2O [cytosol] + heme [cytosol] => ADP [cytosol] + H+ [cytosol] + heme [extracellular] + Pi [cytosol] | several | - | ABCG2 | - Closed in the default model.
Transport of L-Arginosuccinic Acid | argininosuccinate [cytosol] => argininosuccinate [extracellular] | several | - | - | -
Transport of Azelaic Acid (C08261, Azelate), Extracellular | azelaic acid [cytosol] <=> azelaic acid [extracellular] | several | - | - | -
Secretion of 3-Methyl-Thio-Propionate | 3-Methyl-Thio-Propionate [cytosol] => 3-Methyl-Thio-Propionate [extracellular] | several | 3.1.1.3 | - | 3899101, 3085650, 1770796, 3689352 Closed in the default model.
Transport of Phenyl Lactate | H+ [cytosol] + Phenyllactate [cytosol] => H+ [extracellular] + Phenyllactate [extracellular] | several | 3.1.1.4 | - | - Closed in the default model.
Transport of 21-Hydroxypregnenolone, Active Transport | 21-hydroxypregnenolone [cytosol] + ATP [cytosol] + H2O [cytosol] => ADP [cytosol] + H+ [cytosol] + Pi [cytosol] + 21-hydroxypregnenolone [extracellular] | several | 3.1.1.4 | - | - Closed in the default model.
Transport of 21-Hydroxypregnenolone, Diffusion | 21-hydroxypregnenolone [cytosol] <=> 21-hydroxypregnenolone [extracellular] | several | 3.1.1.4 | - | -
Transport of 3- (4-Hydroxyphenyl)Lactate | 4-hydroxyphenyllactate [cytosol] + H+ [cytosol] <=> H+ [extracellular] + 4-hydroxyphenyllactate [extracellular] | several | 3.1.1.4 | - | -
Transport of 3- (3-Hydroxy-Phenyl)Propionate Hydroxy Derivative Glucuronide into Urine | 3-(3-Hydroxy-Phenyl)Propionate Hydroxy Derivative Glucuronide [cytosol] <=> 3-(3-Hydroxy-Phenyl)Propionate Hydroxy Derivative Glucuronide [extracellular] | several | 3.1.1.4 | - | 11375750
Transpot of 3-Hydroxypropionate | hydracrylate [cytosol] <=> hydracrylate [extracellular] | several | 3.1.1.4 | - | -
Transport of 3-Methoxytyramine, Diffusion | 3-methoxytyramine [cytosol] => 3-methoxytyramine [extracellular] | several | 3.1.1.4 | - | - Closed in the default model.
Transport of 3-Ureidoisobutyrate, Diffusion | 3-ureidoisobutyrate [cytosol] => 3-ureidoisobutyrate [extracellular] | several | 3.1.1.4 | - | - Closed in the default model.
Diffusion of 4-Acetamidobutanoate | 4-acetamidobutanoate [extracellular] <=> 4-acetamidobutanoate [cytosol] | several | 3.1.1.4 | - | -
Transport of 4- (Trimethylammonio)Butanoate, Sodium Symport | gamma-butyrobetaine [cytosol] + Na+ [cytosol] => Na+ [extracellular] + gamma-butyrobetaine [extracellular] | several | 3.1.1.4 | - | - Closed in the default model.
Transport of 4- (Trimethylammonio)Butanoate, Proton Symport | gamma-butyrobetaine [cytosol] + H+ [cytosol] <=> H+ [extracellular] + gamma-butyrobetaine [extracellular] | several | 3.1.1.4 | - | -
Transport of 5, 6-Dihydrouracil, Sodium Symport | 5,6-Dihydrouracil [cytosol] + Na+ [cytosol] <=> Na+ [extracellular] + 5,6-Dihydrouracil [extracellular] | several | 3.1.1.4 | - | -
Transport of 5, 6-Dihydrouracil, Diffusion | 5,6-Dihydrouracil [cytosol] => 5,6-Dihydrouracil [extracellular] | several | 3.1.1.4 | - | - Closed in the default model.
Transport of 5(S)-HPETE, Active Transport | 5(S)-HPETE [cytosol] + ATP [cytosol] + H2O [cytosol] => ADP [cytosol] + H+ [cytosol] + Pi [cytosol] + 5(S)-HPETE [extracellular] | several | 3.1.1.4 | - | 9831619, 5555776, 23104810 Closed in the default model.
Transport of 5(S)-HPETE, Diffusion | 5(S)-HPETE [cytosol] => 5(S)-HPETE [extracellular] | several | 3.1.1.4 | - | - Closed in the default model.
D-Arabitol Transport via Diffusion | D-Arabitol [extracellular] => D-Arabitol [cytosol] | several | 3.1.1.4 | - | - Closed in the default model.
D-Arabitol Transport in via Proton Symporter | H+ [extracellular] + D-Arabitol [extracellular] <=> H+ [cytosol] + D-Arabitol [cytosol] | several | 3.1.1.4 | - | -
Transport of N-Acetyl-L-Glutamate, Diffusion | N-acetyl-L-glutamate [cytosol] => N-acetyl-L-glutamate [extracellular] | several | 3.1.1.4 | - | - Closed in the default model.
Intra-Cellular Transport of Acetyl-Glycine | Acetyl-Glycine [mitochondria] <=> Acetyl-Glycine [cytosol] | several | 3.1.1.4 | - | 24816252
Extracellular Transport of Acetyl-Glycine | Acetyl-Glycine [cytosol] <=> Acetyl-Glycine [extracellular] | several | 3.1.1.4 | - | 24816252
Intracellular Transport of Acetyl-Lysine | Acetyl-L-Lysine [mitochondria] => Acetyl-L-Lysine [cytosol] | several | 3.1.1.4 | - | - Closed in the default model.
Transport of Acetyl-Lysine, Extracellular | Acetyl-L-Lysine [cytosol] => Acetyl-L-Lysine [extracellular] | several | 3.1.1.4 | - | - Closed in the default model.
Diffusion of N(2)-Acetyl-L-Ornithine | N-acetylornithine [cytosol] <=> N-acetylornithine [extracellular] | several | 3.1.1.4 | - | -
Intra-Cellular Transport of Acetyl-Threonine | Acetyl-Threonine [mitochondria] => Acetyl-Threonine [cytosol] | several | 3.1.1.4 | - | 24816252 Closed in the default model.
Extracellular Transport of Acetyl-Threonine | Acetyl-Threonine [cytosol] => Acetyl-Threonine [extracellular] | several | 3.1.1.4 | - | 24816252 Closed in the default model.
Transport of Adipic Acid, Diffusion | Adipic Acid [cytosol] <=> Adipic Acid [extracellular] | several | 3.1.1.4 | - | 20086080, 16829065, 19801636, 10446294
Secretion of 2-Hydroxyadipic Acid | 2-Hydroxyadipic Acid [cytosol] => 2-Hydroxyadipic Acid [extracellular] | several | 3.1.1.4 | - | - Closed in the default model.
Transport of Allantoin | allantoin [cytosol] <=> allantoin [extracellular] | several | 3.1.1.4 | - | -
Transport of S-Adenosyl-L-Methionine, Paracellular Transport | SAM [cytosol] => SAM [extracellular] | several | 3.1.1.4 | - | 15901349 Closed in the default model.
Secretion of 19-Hydroxyandrost-4-Ene-3, 17-Dione | 19-Hydroxyandrost-4-Ene-3,17-Dione [cytosol] => 19-Hydroxyandrost-4-Ene-3,17-Dione [extracellular] | several | 3.1.2.2 | - | - Closed in the default model.
Transport of Biliverdin | biliverdin [cytosol] + Na+ [cytosol] => Na+ [extracellular] + biliverdin [extracellular] | several | 3.1.2.2 | - | - Closed in the default model.
(S)-2-Aminobutanoate | (S)-2-aminobutanoate [cytosol] <=> (S)-2-aminobutanoate [extracellular] | several | 3.1.2.2 | - | -
Transport of N-Acetylmethionine, Extracellular | Na+ [cytosol] + N-acetylmethionine [cytosol] => Na+ [extracellular] + N-acetylmethionine [extracellular] | several | 3.1.4.2 | SLC13A3 | 15337171, 21554324 Closed in the default model.
Transport of N-Acetylmethionine, Intracellular | N-acetylmethionine [cytosol] => N-acetylmethionine [mitochondria] | several | 3.5.1.17 | - | 15337171, 21554324 Closed in the default model.
Transport of Lithocholate, Intracellular | lithocholate [endoplasmic reticulum] => lithocholate [cytosol] | several | - | - | - Closed in the default model.
Transport of Lithocholate, Intracellular | lithocholate [peroxisome] => lithocholate [cytosol] | several | - | - | - Closed in the default model.
Transport of Deoxycholate | 3alpha,12alpha-dihydroxy-5beta-cholanate [cytosol] + ATP [cytosol] + H2O [cytosol] => ADP [cytosol] + H+ [cytosol] + Pi [cytosol] + 3alpha,12alpha-dihydroxy-5beta-cholanate [extracellular] | several | - | ABCB11 or ABCC3 or ABCC11 | - Closed in the default model.
Transport of 13(S)-HPODE, Active | 13(S)-HPODE [cytosol] + ATP [cytosol] + H2O [cytosol] => ADP [cytosol] + H+ [cytosol] + Pi [cytosol] + 13(S)-HPODE [extracellular] | several | - | - | 9831619, 5555776, 23104810 Closed in the default model.
Transport of 13(S)-HPODE, Diffusion | 13(S)-HPODE [cytosol] <=> 13(S)-HPODE [extracellular] | several | - | - | -
Transport of 5(S)-HETE, Active Transport | 5(S)-HETE [cytosol] + ATP [cytosol] + H2O [cytosol] => ADP [cytosol] + H+ [cytosol] + Pi [cytosol] + 5(S)-HETE [extracellular] | several | - | - | 9831619, 5555776, 23104810 Closed in the default model.
Transport of 5(S)-HETE, Diffusion | 5(S)-HETE [cytosol] <=> 5(S)-HETE [extracellular] | several | - | - | -
Transport of Taurodeoxycholate | ATP [cytosol] + H2O [cytosol] + taurodeoxycholate [cytosol] => ADP [cytosol] + H+ [cytosol] + Pi [cytosol] + taurodeoxycholate [extracellular] | several | - | ABCB11 or ABCC3 or ABCC11 | - Closed in the default model.
Transport of Prostaglandin A2, Intracellular | prostaglandin A2 [mitochondria] => prostaglandin A2 [cytosol] | several | - | - | - Closed in the default model.
Transport of Lipoxin A4, Proton Symport | H+ [cytosol] + lipoxin A4 [cytosol] <=> H+ [extracellular] + lipoxin A4 [extracellular] | several | - | - | 7810593
Transport of Lipoxin B4, Proton Symport | H+ [cytosol] + lipoxin B4 [cytosol] => H+ [extracellular] + lipoxin B4 [extracellular] | several | - | - | 7810593 Closed in the default model.
Transport of Anandamide, Diffusion | anandamide [cytosol] <=> anandamide [extracellular] | several | - | - | 15979096, 15930521
Transport of 5, 6-EET, Active Transport | 5,6-EET [cytosol] + ATP [cytosol] + H2O [cytosol] => ADP [cytosol] + H+ [cytosol] + Pi [cytosol] + 5,6-EET [extracellular] | several | - | - | 9831619, 5555776, 23104810 Closed in the default model.
Transport of 5, 6-EET, Diffusion | 5,6-EET [cytosol] <=> 5,6-EET [extracellular] | several | - | - | -
Transport of 8, 9-EET, Diffusion | 8,9-EET [cytosol] <=> 8,9-EET [extracellular] | several | - | - | -
Transport of 8, 9-EET, Active Transport | 8,9-EET [cytosol] + ATP [cytosol] + H2O [cytosol] => ADP [cytosol] + H+ [cytosol] + Pi [cytosol] + 8,9-EET [extracellular] | several | - | - | 9831619, 5555776, 23104810 Closed in the default model.
Transport of 9 (10)-Epome, Active Transport | 9(10)-EpOME [cytosol] + ATP [cytosol] + H2O [cytosol] => ADP [cytosol] + H+ [cytosol] + Pi [cytosol] + 9(10)-EpOME [extracellular] | several | - | - | 9831619, 5555776, 23104810 Closed in the default model.
Transport of 9 (10)-Epome, Diffusion | 9(10)-EpOME [cytosol] <=> 9(10)-EpOME [extracellular] | several | - | - | -
Transport of 12 (13)-Epome, FATP | 12(13)-EpOME [cytosol] + ATP [cytosol] + H2O [cytosol] => ADP [cytosol] + H+ [cytosol] + Pi [cytosol] + 12(13)-EpOME [extracellular] | several | - | - | 9831619, 5555776, 23104810 Closed in the default model.
Transport of 12 (13)-Epome, Diffusion | 12(13)-EpOME [cytosol] <=> 12(13)-EpOME [extracellular] | several | - | - | -
Transport of 6-Oxo-Prostaglandin F1Alpha, Intracellular | 6-oxo-prostaglandin F1alpha [endoplasmic reticulum] => 6-oxo-prostaglandin F1alpha [cytosol] | several | - | - | - Closed in the default model.
Transport of 5Beta-Cholestane-3Alpha, 7Alpha, 12Alpha, 24S, 25-Pentol, Active Transport | ATP [cytosol] + H2O [cytosol] + 5beta-cholestane-3alpha,7alpha,12alpha,24s,25-pentol [cytosol] => ADP [cytosol] + H+ [cytosol] + Pi [cytosol] + 5beta-cholestane-3alpha,7alpha,12alpha,24s,25-pentol [extracellular] | several | - | ABCB11 or ABCC3 or ABCC11 | - Closed in the default model.
Active Transport of 8-Dehydrocholesterol | ATP [cytosol] + H2O [cytosol] + 8-Dehydrocholesterol [cytosol] => ADP [cytosol] + H+ [cytosol] + Pi [cytosol] + 8-Dehydrocholesterol [extracellular] | several | - | - | - Closed in the default model.
Transport of 8-Dehydrocholesterol, Diffusion | 8-Dehydrocholesterol [cytosol] => 8-Dehydrocholesterol [extracellular] | several | - | - | - Closed in the default model.
Transport of Acetyl-Alanine | N-acetyl-L-alanine [cytosol] => N-acetyl-L-alanine [extracellular] | several | - | - | - Closed in the default model.
Transport of N-Acetyl-L-Asparagine | N-acetyl-L-asparagine [cytosol] => N-acetyl-L-asparagine [extracellular] | several | - | - | - Closed in the default model.
Transport for Beta-Hydroxy-Beta-Methylbutyrate | beta-hydroxy-beta-methylbutyrate [cytosol] <=> beta-hydroxy-beta-methylbutyrate [extracellular] | several | - | - | -

Subsystem: Transport reactions